One subsystem of Lactobacillus farraginis DSM 18382 = JCM 14108 (Tjmoutinho/Lactobacillus), a genome-scale metabolic model of Lentilactobacillus farraginis DSM 18382 = JCM 14108: 10 reactions and 17 genes.
The model file names no subsystems; reactions are grouped by the subsystem or pathway that their identifiers have in BiGG, VMH, KEGG or MetaCyc, so a group may be only a fragment of its pathway.

reaction | equation | compartment | EC | gene rule | PMID
ATP:D-ribulose 5-phosphotransferase | ATP + D-Ribulose <=> ADP + H+ + D-Ribulose5-phosphate | cytosol | 2.7.1.16, 2.7.1.47 | 1423743_._5_._peg_._2884 or 1423743_._5_._peg_._2798 | -
D-xylose aldose-ketose-isomerase | Xylose <=> D-Lyxulose | cytosol | 5.3.1.5 | 1423743_._5_._peg_._1532 | -
ATP:D-xylulose 5-phosphotransferase | ATP + D-Lyxulose <=> ADP + H+ + D-Xylulose5-phosphate | cytosol | 2.7.1.17 | 1423743_._5_._peg_._2746 | -
L-ribulose-5-phosphate 4-epimerase | L-ribulose-5-phosphate <=> D-Xylulose5-phosphate | cytosol | 5.1.3.4 | 1423743_._5_._peg_._2883 | -
UTP:alpha-D-glucose-1-phosphate uridylyltransferase | UTP + Glucose-1-phosphate <=> PPi + UDP-glucose | cytosol | 2.7.7.9 | 1423743_._5_._peg_._2122 | -
L-Arabitol:NADP+ 1-oxidoreductase | NADP + L-Lyxitol <=> NADPH + H+ + L-Arabinose | cytosol | 1.1.1.21 | 1423743_._5_._peg_._1829 or 1423743_._5_._peg_._2056 or 1423743_._5_._peg_._2795 or 1423743_._5_._peg_._2860 | -
L-Arabinose aldose-ketose-isomerase | L-Arabinose <=> L-Ribulose | cytosol | 5.3.1.4 | 1423743_._5_._peg_._1827 or 1423743_._5_._peg_._2753 | -
ATP:L-ribulose 5-phosphotransferase | ATP + L-Ribulose <=> ADP + H+ + L-ribulose-5-phosphate | cytosol | 2.7.1.16 | 1423743_._5_._peg_._2884 | -
L-ribulose-5-phosphate 3-epimerase | L-ribulose-5-phosphate <=> L-Xylulose 5-phosphate | cytosol | 5.-.-.-, 5.1.3.1, 5.1.3.22 | 1423743_._5_._peg_._1212 or 1423743_._5_._peg_._1823 | -
L-xylulose 1-phosphate glycolaldehyde-lyase (glycerone-phosphate-forming) | L-Xylulose 1-phosphate <=> Glycerone-phosphate + Glycolaldehyde | cytosol | 4.1.2.19 | 1423743_._5_._peg_._2065 or 1423743_._5_._peg_._269 or 1423743_._5_._peg_._622 | -

Genes: 1423743_._5_._peg_._2746, 1423743_._5_._peg_._2883, 1423743_._5_._peg_._2884, 1423743_._5_._peg_._2798, 1423743_._5_._peg_._1827, 1423743_._5_._peg_._2753, 1423743_._5_._peg_._1532, 1423743_._5_._peg_._2122, 1423743_._5_._peg_._1212, 1423743_._5_._peg_._1823, 1423743_._5_._peg_._1829, 1423743_._5_._peg_._2056, 1423743_._5_._peg_._2795, 1423743_._5_._peg_._2860, 1423743_._5_._peg_._2065, 1423743_._5_._peg_._269, 1423743_._5_._peg_._622

Subsystem: Pentose and glucuronate interconversions